Amino sugar and nucleotide sugar metabolism in Lacticaseibacillus casei
Subsystem of Lactobacillus casei strain MJA 12 (Tjmoutinho/Lactobacillus), a genome-scale metabolic model of Lacticaseibacillus casei. It holds 11 reactions and 14 genes.
The model file names no subsystems; reactions are grouped by the subsystem or pathway that their identifiers have in BiGG, VMH, KEGG or MetaCyc, so a group may be only a fragment of its pathway.

1. N-Acetyl-D-glucosamine 1-phosphate 1,6-phosphomutase (rxn01505_c), EC 5.4.2.3
   N-Acetyl-D-glucosamine 6-phosphate ⇌ N-Acetyl-D-glucosamine1-phosphate  (cytosol)
   Genes: 1582__SBML_DOTWSBML_DOT__peg_._146 or 1582__SBML_DOTWSBML_DOT__peg_._2892

2. UTP:N-acetyl-alpha-D-glucosamine-1-phosphate uridylyltransferase (rxn00293_c), EC 2.7.7.23
   UTP + N-Acetyl-D-glucosamine1-phosphate ⇌ PPi + UDP-N-acetylglucosamine  (cytosol)
   Genes: (1582__SBML_DOTWSBML_DOT__peg_._1619 and 1582__SBML_DOTWSBML_DOT__peg_._1619) or 1582__SBML_DOTWSBML_DOT__peg_._3039

3. UDP-N-acetyl-D-glucosamine 4-epimerase (rxn00295_c), EC 5.1.3.2, 5.1.3.7
   UDP-N-acetylglucosamine ⇌ UDP-N-acetyl-D-galactosamine  (cytosol)
   Genes: 1582__SBML_DOTWSBML_DOT__peg_._1514 or 1582__SBML_DOTWSBML_DOT__peg_._3017

4. Phosphoenolpyruvate:UDP-N-acetyl-D-glucosamine 1-carboxyvinyl-transferase (rxn00461_c), EC 2.5.1.7
   UDP-N-acetylglucosamine + Phosphoenolpyruvate ⇌ Phosphate + UDP-N-acetylglucosamine enolpyruvate  (cytosol)
   Genes: 1582__SBML_DOTWSBML_DOT__peg_._1634

5. UDP-N-acetylmuramate:NADP+ oxidoreductase (rxn02285_c), EC 1.1.1.158, 1.3.1.98
   NADP + UDP-MurNAc ⇌ NADPH + H+ + UDP-N-acetylglucosamine enolpyruvate  (cytosol)
   Genes: 1582__SBML_DOTWSBML_DOT__peg_._1812

6. UDP-N-acetyl-D-glucosamine 2-epimerase (rxn00297_c), EC 5.1.3.14
   UDP-N-acetylglucosamine → UDP-N-acetyl-D-mannosamine  (cytosol)

7. N-Acetyl-D-glucosamine-6-phosphate amidohydrolase (rxn01484_c), EC 3.5.1.25
   H2O + N-Acetyl-D-glucosamine 6-phosphate ⇌ Acetate + D-Glucosamine phosphate  (cytosol)
   Genes: 1582__SBML_DOTWSBML_DOT__peg_._2062 or 1582__SBML_DOTWSBML_DOT__peg_._2876

8. D-glucosamine-6-phosphate aminohydrolase (ketol isomerizing) (rxn00552_c), EC 3.5.99.6
   H2O + D-Glucosamine phosphate → NH3 + D-fructose-6-phosphate  (cytosol)
   Genes: 1582__SBML_DOTWSBML_DOT__peg_._566

9. D-Glucosamine 1-phosphate 1,6-phosphomutase (rxn01485_c), EC 5.4.2.10
   D-Glucosamine1-phosphate ⇌ D-Glucosamine phosphate  (cytosol)
   Genes: 1582__SBML_DOTWSBML_DOT__peg_._1794 or 1582__SBML_DOTWSBML_DOT__peg_._3163

10. Acetyl-CoA:D-glucosamine-1-phosphate N-acetyltransferase (rxn03638_c), EC 2.3.1.157
   Acetyl-CoA + D-Glucosamine1-phosphate → CoA + H+ + N-Acetyl-D-glucosamine1-phosphate  (cytosol)
   Genes: 1582__SBML_DOTWSBML_DOT__peg_._1619 and 1582__SBML_DOTWSBML_DOT__peg_._1619

11. ATP:D-galacturonate 1-phosphotransferase (rxn01455_c), EC 2.7.1.44
   ATP + D-Galacturonate ⇌ ADP + H+ + D-Galacturonate 1-phosphate  (cytosol)
   Genes: 1582__SBML_DOTWSBML_DOT__peg_._2201

Genes: 1582__SBML_DOTWSBML_DOT__peg_._1514, 1582__SBML_DOTWSBML_DOT__peg_._3017, 1582__SBML_DOTWSBML_DOT__peg_._146, 1582__SBML_DOTWSBML_DOT__peg_._2892, 1582__SBML_DOTWSBML_DOT__peg_._2062, 1582__SBML_DOTWSBML_DOT__peg_._2876, 1582__SBML_DOTWSBML_DOT__peg_._566, 1582__SBML_DOTWSBML_DOT__peg_._1812, 1582__SBML_DOTWSBML_DOT__peg_._1634, 1582__SBML_DOTWSBML_DOT__peg_._1619, 1582__SBML_DOTWSBML_DOT__peg_._2201, 1582__SBML_DOTWSBML_DOT__peg_._1794, 1582__SBML_DOTWSBML_DOT__peg_._3163, 1582__SBML_DOTWSBML_DOT__peg_._3039